Path2Models BMID000000142766: Benzoate degradation
Organism: Pseudomonas fluorescens A506
17 reactions and 27 genes.
The model assigns no subsystems; reactions are grouped by the KEGG pathway of their KEGG reaction, so a group may be only a fragment of its pathway. Arrows are two-way because the pipeline did not curate directions.

- H2O + crotonoyl-CoA(4-) <=> (S)-3-hydroxybutanoyl-CoA(4-) in the intracellular. (S)-3-Hydroxybutanoyl-CoA hydro-lyase (EC 4.2.1.-, 4.2.1.116, 4.2.1.17, 4.2.1.55), encoded by PflA506_1567 or PflA506_2695 or PflA506_2918 or PflA506_3962 or PflA506_3966.
- H(+) + acetoacetyl-CoA(4-) + NADPH <=> (S)-3-hydroxybutanoyl-CoA(4-) + NADP(+) in the intracellular. (S)-3-Hydroxybutanoyl-CoA:NADP+ oxidoreductase (EC 1.1.1.157, 1.1.1.35), encoded by PflA506_4971 or PflA506_1567 or PflA506_3966.
- H2O + 3,4-dihydroxybenzoate + NADP(+) <=> H(+) + 4-hydroxybenzoate + dioxygen + NADPH in the intracellular. 4-hydroxybenzoate,NADPH:oxygen oxidoreductase (3-hydroxylating) (EC 1.14.13.2, 1.14.13.33), encoded by PflA506_1523.
- H2O + 4-hydroxybenzoyl-CoA(4-) <=> H(+) + CoA + 4-hydroxybenzoate in the intracellular. 4-Hydroxybenzoyl-CoA hydrolase (EC 3.1.2.23), encoded by PflA506_4221.
- diphosphate(3-) + AMP + 4-hydroxybenzoyl-CoA(4-) <=> CoA + 4-hydroxybenzoate + ATP in the intracellular. 4-Hydroxybenzoate:CoA ligase (AMP-forming) (EC 6.2.1.27), encoded by PflA506_4221.
- H2O + 3,4-dihydroxybenzoate + NAD(+) <=> H(+) + NADH(2-) + 4-hydroxybenzoate + dioxygen in the intracellular. 4-hydroxybenzoate,NADH:oxygen oxidoreductase (3-hydroxylating) (EC 1.14.13.33), encoded by PflA506_1523.
- H(+) + NADH(2-) + benzene + dioxygen <=> cis-1,2-dihydrobenzene-1,2-diol + NAD(+) in the intracellular. benzene,NADH:oxygene 1,2-oxidoreductase (EC 1.14.12.3), encoded by PflA506_2266.
- 2 H(+) + 3-carboxy-cis,cis-muconate(3-) <=> 3,4-dihydroxybenzoate + dioxygen in the intracellular. Protocatechuate:oxygen 3,4-oxidoreductase (decyclizing) (EC 1.13.11.3), encoded by PflA506_1323 or PflA506_1324.
- 2 H(+) + cis,cis-muconate <=> catechol + dioxygen in the intracellular. Catechol:oxygen 1,2-oxidoreductase(decyclizing) (EC 1.13.11.1), encoded by PflA506_4482.
- CoA + acetoacetyl-CoA(4-) <=> 2 acetyl-CoA(4-) in the intracellular. Acetyl-CoA:acetyl-CoA C-acetyltransferase (EC 2.3.1.16, 2.3.1.9), encoded by PflA506_0633 or PflA506_2119 or PflA506_2282 or PflA506_2503 or PflA506_2697 or PflA506_3628 or PflA506_3967.
- CoA + 3-oxoadipyl-CoA(5-) <=> acetyl-CoA(4-) + succinyl-CoA(5-) in the intracellular. Succinyl-CoA:acetyl-CoA C-acyltransferase (EC 2.3.1.-, 2.3.1.16, 2.3.1.174), encoded by PflA506_1322.
- H(+) + 3-carboxy-cis,cis-muconate(3-) <=> 2-(carboxylatomethyl)-5-oxo-2,5-dihydro-2-furoate(2-) in the intracellular. 2-Carboxy-2,5-dihydro-5-oxofuran-2-acetate lyase (decyclizing) (EC 5.5.1.2), encoded by PflA506_1326.
- H(+) + 2-(carboxylatomethyl)-5-oxo-2,5-dihydro-2-furoate(2-) <=> CO(2) + 5-oxo-4,5-dihydro-2-furylacetate in the intracellular. 4-Carboxymuconolactone carboxy-lyase (EC 4.1.1.44), encoded by PflA506_0844 or PflA506_1328.
- H2O + 5-oxo-4,5-dihydro-2-furylacetate <=> H(+) + 3-oxoadipate in the intracellular. 4-carboxymethylbut-3-en-4-olide enol-lactonohydrolase (EC 3.1.1.24), encoded by PflA506_1327.
- 5-oxo-2,5-dihydro-2-furylacetate <=> 5-oxo-4,5-dihydro-2-furylacetate in the intracellular. 5-oxo-2,5-dihydrofuran-2-acetate delta3-delat2-isomerase (EC 5.3.3.4), encoded by PflA506_4483.
- H(+) + cis,cis-muconate <=> 5-oxo-2,5-dihydro-2-furylacetate in the intracellular. 2,5-Dihydro-5-oxofuran-2-acetate lyase (decyclizing) (EC 5.5.1.1), encoded by PflA506_4484.
- (3E)-2-oxohex-3-enedioate <=> (3E)-2-oxohex-3-enedioate in the intracellular. R03966 (EC 5.3.2.-, 5.3.2.6), encoded by PflA506_3601.